Drug metabolism in Ruminococcus sp 5 1 39BFAA
Subsystem of AGORA2 Ruminococcus sp 5 1 39BFAA, a genome-scale metabolic model of Ruminococcus sp 5 1 39BFAA, version 2.01. It holds 4 reactions and 2 genes.

1. Chloramphenicol Microbiota nitroreduction
   Chloramphenicol + H+ + NADPH <-> H2O + NADP+ + Nitrosochloramphenicol  (cytosol)
   Genes: 457412.4.3055.peg

2. Clonazepam Microbiota nitroreduction
   Clonazepam + 3 H+ + 3 NADPH <-> 7-Aminoclonazepam + 2 H2O + 3 NADP+  (cytosol)
   Genes: 457412.4.3055.peg

3. Cytidine Deaminase (Gemcitabine)
   Gemcitabine + H2O + H+ -> 2,2-Difluorodeoxyuridine + Ammonium  (cytosol)
   Genes: 457412.4.3439.peg

4. Nitrazepam Microbiota nitroreduction
   3 H+ + 3 NADPH + Nitrazepam, Benzalin, Neozepam <-> 7-Amino Nitrozepam + 2 H2O + 3 NADP+  (cytosol)
   Genes: 457412.4.3055.peg